Cardiolipin Biosynthesis CL(a-13:0/i-14:0/a-15:0/a-13:0)[rac] (SMP0498403)

Organism: Mus musculus
Category: Metabolite Pathway / Metabolic

Reactions among these elements:
1. Dihydroxyacetone phosphate + NADH => Glycerol 3-phosphate + NAD; catalyst: Glycerol-3-phosphate dehydrogenase [NAD(+)], cytoplasmic (Gpd1)
2. Anteisotridecanoyl-CoA + Glycerol 3-phosphate => Coenzyme A + LysoPA(a-13:0/0:0); catalyst: Glycerol-3-phosphate acyltransferase
3. LysoPA(a-13:0/0:0) + Isotetradecanoyl-CoA => PA(a-13:0/i-14:0) + Coenzyme A; catalyst: 1-Acyl-sn-glycerol-3-phosphate acyltransferase epsilon
4. Cytidine triphosphate + PA(a-13:0/i-14:0) => Pyrophosphate + CDP-DG(a-13:0/i-14:0); catalyst: Phosphatidate cytidylyltransferase 2
5. CDP-DG(a-13:0/i-14:0) + Glycerol 3-phosphate => PGP(a-13:0/i-14:0) + Cytidine monophosphate; catalyst: CDP-diacylglycerol--glycerol-3-phosphate 3-phosphatidyltransferase, mitochondrial

Proteins:
Glycerol-3-phosphate dehydrogenase [NAD(+)], cytoplasmic (Gpd1, P13707); Glycerol-3-phosphate dehydrogenase [NAD(+)], cytoplasmic (Gpd1, Q5DTS5); 1-Acyl-sn-glycerol-3-phosphate acyltransferase epsilon (Agpat5, Q9D1E8); 1-acyl-sn-glycerol-3-phosphate acyltransferase epsilon (Agpat5, Q8CGN6); Phosphatidate cytidylyltransferase 2 (Cds2, Q99L43); Phosphatidate cytidylyltransferase 2 (Cds2, Q6NSU1); CDP-diacylglycerol--glycerol-3-phosphate 3-phosphatidyltransferase, mitochondrial (Pgs1, Q8BHF7); CDP-diacylglycerol--glycerol-3-phosphate 3-phosphatidyltransferase, mitochondrial (Pgs1, Q8R4R7); Phosphatidylglycerophosphatase and protein-tyrosine phosphatase 1 (Ptpmt1, Q66GT5); Phosphatidylglycerophosphatase and protein-tyrosine phosphatase 1 (Ptpmt1, Q9D622); Glycerol-3-phosphate acyltransferase; Cardiolipin synthase

Genes in the diagram:
Gpam, Crls1

Metabolites:
Anteisotridecanoyl-CoA; CDP-DG(a-13:0/i-14:0); CDP-DG(a-15:0/a-13:0); Coenzyme A; Cytidine monophosphate; Cytidine triphosphate; Dihydroxyacetone phosphate; Glycerol 3-phosphate; Hydrogen Ion; Isotetradecanoyl-CoA; LysoPA(a-13:0/0:0); NAD; NADH; PA(a-13:0/i-14:0); PG(16:0/16:0); PGP(a-13:0/i-14:0); Phosphate; Pyrophosphate; Water

Description:
Cardiolipin (CL) is an important component of the inner mitochondrial membrane where it constitutes about 20% of the total lipid composition. It is essential for the optimal function of numerous enzymes that are involved in mitochondrial energy metabolism (Wikipedia). Cardiolipin biosynthesis occurs mainly in the mitochondria, but there also exists an alternative synthesis route for CDP-diacylglycerol that takes place in the endoplasmic reticulum. This second route may supplement this pathway. All membrane-localized enzymes are coloured dark green in the image. First, dihydroxyacetone phosphate (or glycerone phosphate) from glycolysis is used by the cytosolic enzyme glycerol-3-phosphate dehydrogenase [NAD(+)] to synthesize sn-glycerol 3-phosphate. Second, the mitochondrial outer membrane enzyme glycerol-3-phosphate acyltransferase esterifies an acyl-group to the sn-1 position of sn-glycerol 3-phosphate to form 1-acyl-sn-glycerol 3-phosphate (lysophosphatidic acid or LPA). Third, the enzyme 1-acyl-sn-glycerol-3-phosphate acyltransferase converts LPA into phosphatidic acid (PA or 1,2-diacyl-sn-glycerol 3-phosphate) by esterifying an acyl-group to the sn-2 position of the glycerol backbone. PA is then transferred to the inner mitochondrial membrane to continue cardiolipin synthesis. Fourth, magnesium-dependent phosphatidate cytidylyltransferase catalyzes the conversion of PA into CDP-diacylglycerol. Fifth, CDP-diacylglycerol--glycerol-3-phosphate 3-phosphatidyltransferase synthesizes phosphatidylglycerophosphate (PGP). Sixth, phosphatidylglycerophosphatase and protein-tyrosine phosphatase dephosphorylates PGP to form phosphatidylglycerol (PG). Last, cardiolipin synthase catalyzes the synthesis of cardiolipin by transferring a phosphatidyl group from a second CDP-diacylglycerol to PG. It requires a divalent metal cation cofactor.

References:
PMID 3027100, PMID 3755721, PMID 3015943, PMID 1721057, PMID 16682971, PMID 16141072